# Microbial metabolism in diverse environments - Nocardioides renjunii
KEGG pathway nrn01120
Organism: Nocardioides renjunii (Prokaryotes > Bacteria > Actinomycetota > Nocardioides)
The steps and any description are KEGG's general ones. This genome's genes are matched to them by orthology.
Only part of this genome's gene assignments is listed here.
Class: Pathway map

Pentose phosphate pathway, oxidative phase, glucose-6P => ribulose-5P (module M00006, complete in this genome):
Step 1: beta-D-Glucose 6-phosphate <=> D-Glucono-1,5-lactone 6-phosphate. beta-D-Glucose 6-phosphate + NADP+ <=> D-Glucono-1,5-lactone 6-phosphate + NADPH + H+ (R02736, EC 1.1.1.363, 1.1.1.49). Catalysed by glucose-6-phosphate 1-dehydrogenase: zwf (SHK17_01845), zwf (SHK17_03055), zwf (SHK17_12065). Alternatively: beta-D-Glucose 6-phosphate + NAD+ <=> D-Glucono-1,5-lactone 6-phosphate + NADH + H+ (R10907, EC 1.1.1.363). Catalysed by glucose-6-phosphate 1-dehydrogenase: zwf.
Step 2: D-Glucono-1,5-lactone 6-phosphate <=> 6-Phospho-D-gluconate. D-Glucono-1,5-lactone 6-phosphate + H2O <=> 6-Phospho-D-gluconate (R02035, EC 3.1.1.31). Catalysed by 6-phosphogluconolactonase: pgl (SHK17_12075).
Step 3: 6-Phospho-D-gluconate <=> D-Ribulose 5-phosphate. 6-Phospho-D-gluconate + NADP+ <=> D-Ribulose 5-phosphate + CO2 + NADPH + H+ (R01528, EC 1.1.1.44). Catalysed by 6-phosphogluconate dehydrogenase: gnd (SHK17_00015). Alternatively: 6-Phospho-D-gluconate + NAD+ <=> D-Ribulose 5-phosphate + CO2 + NADH + H+ (R10221, EC 1.1.1.343). Catalysed by 6-phosphogluconate dehydrogenase: gnd.

Pentose phosphate pathway, non-oxidative phase, fructose-6P => ribose-5P (module M00007, complete in this genome):
Step 1: D-Fructose 6-phosphate + D-Glyceraldehyde 3-phosphate <=> D-Erythrose 4-phosphate + D-Xylulose 5-phosphate (R01067, EC 2.2.1.1). Catalysed by transketolase: tkt (SHK17_12050).
Step 2: D-Erythrose 4-phosphate + D-Fructose 6-phosphate <=> Sedoheptulose 7-phosphate + D-Glyceraldehyde 3-phosphate. Sedoheptulose 7-phosphate + D-Glyceraldehyde 3-phosphate <=> D-Erythrose 4-phosphate + D-Fructose 6-phosphate (R08575, EC 2.2.1.2). Catalysed by transaldolase: tal (SHK17_12055).
Step 3: Sedoheptulose 7-phosphate + D-Glyceraldehyde 3-phosphate <=> D-Ribose 5-phosphate + D-Xylulose 5-phosphate (R01641, EC 2.2.1.1). Catalysed by transketolase: tkt.
Step 4: D-Xylulose 5-phosphate <=> D-Ribulose 5-phosphate. D-Ribulose 5-phosphate <=> D-Xylulose 5-phosphate (R01529, EC 5.1.3.1). Catalysed by ribulose-phosphate 3-epimerase: rpe (SHK17_09790).
Step 5: D-Ribulose 5-phosphate <=> D-Ribose 5-phosphate. Reaction R01056.

Entner-Doudoroff pathway, glucose-6P => glyceraldehyde-3P + pyruvate (module M00008, complete in this genome):
Step 1: beta-D-Glucose 6-phosphate <=> D-Glucono-1,5-lactone 6-phosphate. Reaction R02736 (zwf), as in step 1 of module M00006.
Step 2: D-Glucono-1,5-lactone 6-phosphate <=> 6-Phospho-D-gluconate. Reaction R02035 (pgl), as in step 2 of module M00006.
Step 3: 6-Phospho-D-gluconate <=> 2-Dehydro-3-deoxy-6-phospho-D-gluconate. 6-Phospho-D-gluconate <=> 2-Dehydro-3-deoxy-6-phospho-D-gluconate + H2O (R02036, EC 4.2.1.12). Catalysed by phosphogluconate dehydratase: edd (SHK17_01840).
Step 4: 2-Dehydro-3-deoxy-6-phospho-D-gluconate <=> D-Glyceraldehyde 3-phosphate + Pyruvate (R05605, EC 4.1.2.14). Catalysed by 2-dehydro-3-deoxyphosphogluconate aldolase / (4S)-4-hydroxy-2-oxoglutarate aldolase: eda (SHK17_01835), eda (SHK17_06095).

Pentose phosphate pathway (Pentose phosphate cycle) (module M00004, partly present):
Step 1: beta-D-Glucose 6-phosphate <=> D-Glucono-1,5-lactone 6-phosphate. Reaction R02736 (zwf), as in step 1 of module M00006. Alternatively: Reaction R10907 (zwf), as in step 1 of module M00006.
Step 2: D-Glucono-1,5-lactone 6-phosphate <=> 6-Phospho-D-gluconate. Reaction R02035 (pgl), as in step 2 of module M00006.
Step 3: 6-Phospho-D-gluconate <=> D-Ribulose 5-phosphate. Reaction R01528 (gnd), as in step 3 of module M00006. Alternatively: Reaction R10221 (gnd), as in step 3 of module M00006.
Step 4: D-Ribulose 5-phosphate <=> D-Xylulose 5-phosphate. Reaction R01529 (rpe), as in step 4 of module M00007.
Step 5: From the product of step 3: D-Ribulose 5-phosphate <=> D-Ribose 5-phosphate. Reaction R01056.
Step 6: D-Ribose 5-phosphate + D-Xylulose 5-phosphate <=> Sedoheptulose 7-phosphate + D-Glyceraldehyde 3-phosphate. Reaction R01641 (tkt), as in step 3 of module M00007.
Step 7: Sedoheptulose 7-phosphate + D-Glyceraldehyde 3-phosphate <=> D-Erythrose 4-phosphate + D-Fructose 6-phosphate. Reaction R08575 (tal), as in step 2 of module M00007.
Step 8: D-Erythrose 4-phosphate + D-Xylulose 5-phosphate <=> D-Fructose 6-phosphate + D-Glyceraldehyde 3-phosphate. Reaction R01067 (tkt), as in step 1 of module M00007.
Step 9: D-Fructose 6-phosphate <=> alpha-D-Glucose 6-phosphate. alpha-D-Glucose 6-phosphate <=> D-Fructose 6-phosphate (R13199, EC 5.3.1.9). Catalysed by glucose-6-phosphate isomerase: pgi (SHK17_12060).
Step 10: alpha-D-Glucose 6-phosphate <=> beta-D-Glucose 6-phosphate (R02739, EC 5.3.1.9). Catalysed by glucose-6-phosphate isomerase: pgi.

Reductive pentose phosphate cycle (Calvin cycle) (module M00165, partly present):
Step 1: CO2 + D-Ribulose 1,5-bisphosphate <=> 3-Phospho-D-glycerate. Reaction R00024.
Step 2: 3-Phospho-D-glycerate <=> 3-Phospho-D-glyceroyl phosphate. Reaction R01512.
Step 3: 3-Phospho-D-glyceroyl phosphate <=> D-Glyceraldehyde 3-phosphate. D-Glyceraldehyde 3-phosphate + Orthophosphate + NAD+ <=> 3-Phospho-D-glyceroyl phosphate + NADH + H+ (R01061, EC 1.2.1.12). Catalysed by glyceraldehyde 3-phosphate dehydrogenase (phosphorylating): gap (SHK17_12105).
Step 4: D-Glyceraldehyde 3-phosphate <=> Glycerone phosphate (R01015, EC 5.3.1.1). Catalysed by triosephosphate isomerase (TIM): tpiA (SHK17_12095).
Step 5: D-Glyceraldehyde 3-phosphate + Glycerone phosphate <=> D-Fructose 1,6-bisphosphate. D-Fructose 1,6-bisphosphate <=> Glycerone phosphate + D-Glyceraldehyde 3-phosphate (R01068, EC 4.1.2.13). Catalysed by fructose-bisphosphate aldolase, class II: fbaA (SHK17_18785).
Step 6: D-Fructose 1,6-bisphosphate <=> D-Fructose 6-phosphate. D-Fructose 1,6-bisphosphate + H2O <=> D-Fructose 6-phosphate + Orthophosphate (R00762, EC 3.1.3.11). Catalysed by fructose-1,6-bisphosphatase II: glpX (SHK17_16245).
Step 7: D-Fructose 6-phosphate + D-Glyceraldehyde 3-phosphate <=> D-Erythrose 4-phosphate + D-Xylulose 5-phosphate. Reaction R01067 (tkt), as in step 1 of module M00007.
Step 8: D-Erythrose 4-phosphate + Glycerone phosphate <=> Sedoheptulose 1,7-bisphosphate. Sedoheptulose 1,7-bisphosphate <=> Glycerone phosphate + D-Erythrose 4-phosphate (R01829, EC 4.1.2.13). Catalysed by fructose-bisphosphate aldolase, class II: fbaA.
Step 9: From the product of step 7: D-Erythrose 4-phosphate + D-Fructose 6-phosphate <=> Sedoheptulose 7-phosphate + D-Glyceraldehyde 3-phosphate. Reaction R08575 (tal), as in step 2 of module M00007.
Step 10: From the product of step 8: Sedoheptulose 1,7-bisphosphate <=> Sedoheptulose 7-phosphate. Reaction R01845.
Step 11: Sedoheptulose 7-phosphate + D-Glyceraldehyde 3-phosphate <=> D-Ribose 5-phosphate + D-Xylulose 5-phosphate. Reaction R01641 (tkt), as in step 3 of module M00007.
Step 12: D-Ribose 5-phosphate <=> D-Ribulose 5-phosphate. Reaction R01056.
Step 13: From the product of step 11: D-Xylulose 5-phosphate <=> D-Ribulose 5-phosphate. Reaction R01529 (rpe), as in step 4 of module M00007.
Step 14: D-Ribulose 5-phosphate <=> D-Ribulose 1,5-bisphosphate. Reaction R01523.

F420 biosynthesis, archaea (module M00378, partly present):
Step 1: 5-Amino-6-(1-D-ribitylamino)uracil <=> 5-Amino-5-(4-hydroxybenzyl)-6-(D-ribitylimino)-5,6-dihydrouracil. Reaction R12161.
Step 2: 5-Amino-5-(4-hydroxybenzyl)-6-(D-ribitylimino)-5,6-dihydrouracil <=> 7,8-Didemethyl-8-hydroxy-5-deazariboflavin. Reaction R12162.
Step 3: New starting compound: (2S)-2-Phospholactate <=> (2S)-Lactyl-2-diphospho-5'-guanosine. (2S)-2-Phospholactate + GTP <=> (2S)-Lactyl-2-diphospho-5'-guanosine + Diphosphate (R09397, EC 2.7.7.68). Catalysed by 2-phospho-L-lactate/phosphoenolpyruvate guanylyltransferase: cofC (SHK17_14165).
Step 4: (2S)-Lactyl-2-diphospho-5'-guanosine + 7,8-Didemethyl-8-hydroxy-5-deazariboflavin <=> Coenzyme F420-0. 7,8-Didemethyl-8-hydroxy-5-deazariboflavin + (2S)-Lactyl-2-diphospho-5'-guanosine <=> Coenzyme F420-0 + GMP (R09398, EC 2.7.8.28). Catalysed by LPPG:FO 2-phospho-L-lactate transferase: cofD (SHK17_05420).
Step 5: Coenzyme F420-0 <=> Coenzyme F420-1. Coenzyme F420-0 + GTP + L-Glutamate <=> Coenzyme F420-1 + GDP + Orthophosphate (R09399, EC 6.3.2.31). Catalysed by dehydro coenzyme F420 reductase / coenzyme F420-0:L-glutamate ligase / coenzyme F420-1:gamma-L-glutamate ligase: cofE (SHK17_05415).
Step 6: Coenzyme F420-1 <=> Coenzyme F420. Coenzyme F420-1 + GTP + L-Glutamate <=> Coenzyme F420 + GDP + Orthophosphate (R09400, EC 6.3.2.34). Catalysed by dehydro coenzyme F420 reductase / coenzyme F420-0:L-glutamate ligase / coenzyme F420-1:gamma-L-glutamate ligase: cofE.

Further reactions:
3-Hydroxypropionyl-CoA <=> Propenoyl-CoA. 3-Hydroxypropionyl-CoA <=> Propenoyl-CoA + H2O (R03045, EC 4.2.1.17). Catalysed by 3-hydroxyacyl-CoA dehydrogenase / enoyl-CoA hydratase / 3-hydroxybutyryl-CoA epimerase: SHK17_20180.
(S)-Methylmalonyl-CoA <=> (R)-Methylmalonyl-CoA. (R)-Methylmalonyl-CoA <=> (S)-Methylmalonyl-CoA (R02765, EC 5.1.99.1). Catalysed by methylmalonyl-CoA/ethylmalonyl-CoA epimerase: mce (SHK17_06900).
Succinate <=> Fumarate. Quinone + Succinate <=> Hydroquinone + Fumarate (R02164, EC 1.3.5.1). Catalysed by succinate dehydrogenase flavoprotein subunit: SHK17_04885, SHK17_04900; succinate dehydrogenase cytochrome b subunit: SHK17_04890.
Fumarate <=> (S)-Malate. (S)-Malate <=> Fumarate + H2O (R01082, EC 4.2.1.2). Catalysed by fumarate hydratase, class I: SHK17_16345.
Crotonoyl-CoA <=> (S)-3-Hydroxybutanoyl-CoA. (S)-3-Hydroxybutanoyl-CoA <=> Crotonoyl-CoA + H2O (R03026, EC 4.2.1.17). Catalysed by 3-hydroxyacyl-CoA dehydrogenase / enoyl-CoA hydratase / 3-hydroxybutyryl-CoA epimerase: SHK17_20180.
(S)-3-Hydroxybutanoyl-CoA <=> Acetoacetyl-CoA. (S)-3-Hydroxybutanoyl-CoA + NAD+ <=> Acetoacetyl-CoA + NADH + H+ (R01975, EC 1.1.1.35). Catalysed by 3-hydroxyacyl-CoA dehydrogenase / enoyl-CoA hydratase / 3-hydroxybutyryl-CoA epimerase: SHK17_20180.
Acetoacetyl-CoA <=> Acetyl-CoA. 2 Acetyl-CoA <=> CoA + Acetoacetyl-CoA (R00238, EC 2.3.1.9). Catalysed by acetyl-CoA C-acetyltransferase: SHK17_09640, SHK17_20185.
Pyruvate <=> Phosphoenolpyruvate. ATP + Pyruvate + Orthophosphate <=> AMP + Phosphoenolpyruvate + Diphosphate (R00206, EC 2.7.9.1). Catalysed by pyruvate, orthophosphate dikinase: ppdK (SHK17_06935).
Oxaloacetate <=> (S)-Malate. (S)-Malate + NAD+ <=> Oxaloacetate + NADH + H+ (R00342, EC 1.1.1.37). Catalysed by malate dehydrogenase: SHK17_04820.
Succinate <=> Succinyl-CoA. ATP + Succinate + CoA <=> ADP + Orthophosphate + Succinyl-CoA (R00405, EC 6.2.1.5). Catalysed by succinyl-CoA synthetase alpha subunit: sucD (SHK17_04775); succinyl-CoA synthetase beta subunit: sucC (SHK17_04770).
Isocitrate <=> cis-Aconitate. Isocitrate <=> cis-Aconitate + H2O (R01900, EC 4.2.1.3). Catalysed by aconitate hydratase A / 2-methylisocitrate dehydratase: SHK17_09545.
cis-Aconitate <=> Citrate. Citrate <=> cis-Aconitate + H2O (R01325, EC 4.2.1.3). Catalysed by aconitate hydratase A / 2-methylisocitrate dehydratase: SHK17_09545.
(2S)-Ethylmalonyl-CoA <=> (2R)-Ethylmalonyl-CoA (R09979, EC 5.1.99.1). Catalysed by methylmalonyl-CoA/ethylmalonyl-CoA epimerase: mce.
Oxaloacetate + Acetyl-CoA <=> Citrate. Citrate + CoA <=> Acetyl-CoA + H2O + Oxaloacetate (R00351, EC 2.3.3.1). Catalysed by citrate synthase: SHK17_17950.
2-Oxoglutarate <=> L-Glutamate. L-Glutamate + NADP+ + H2O <=> 2-Oxoglutarate + Ammonia + NADPH + H+ (R00248, EC 1.4.1.13). Catalysed by glutamate synthase (NADPH) large chain: gltB (SHK17_09070).
5-Aminopentanoate <=> 5-Oxopentanoate. 5-Aminopentanoate + 2-Oxoglutarate <=> 5-Oxopentanoate + L-Glutamate (R02274, EC 2.6.1.48). Catalysed by 4-aminobutyrate aminotransferase / (S)-3-amino-2-methylpropionate transaminase / 5-aminovalerate transaminase: gabT (SHK17_03870).
L-Lysine <=> D-Lysine (R00460, EC 5.1.1.10). Catalysed by amino-acid racemase: SHK17_08960.
Glycine <=> L-Serine. 5,10-Methylenetetrahydrofolate + Glycine + H2O <=> Tetrahydrofolate + L-Serine (R00945, EC 2.1.2.1). Catalysed by glycine hydroxymethyltransferase: SHK17_08885.
L-Serine <=> Hydroxypyruvate. L-Serine + Glyoxylate <=> Hydroxypyruvate + Glycine (R00588, EC 2.6.1.45). Catalysed by alanine-glyoxylate transaminase / serine-glyoxylate transaminase / serine-pyruvate transaminase: SHK17_14060.
2-Phospho-D-glycerate <=> Phosphoenolpyruvate. 2-Phospho-D-glycerate <=> Phosphoenolpyruvate + H2O (R00658, EC 4.2.1.11). Catalysed by enolase 1/2/3: eno (SHK17_16710).
trans-Cinnamate <=> cis-3-(3-Carboxyethenyl)-3,5-cyclohexadiene-1,2-diol. trans-Cinnamate + Oxygen + NADH + H+ <=> cis-3-(3-Carboxyethenyl)-3,5-cyclohexadiene-1,2-diol + NAD+ (R06783, EC 1.14.12.19). Catalysed by 3-phenylpropionate/trans-cinnamate dioxygenase ferredoxin component: SHK17_11985.
Phenylacetic acid <=> Phenylacetyl-CoA. ATP + Phenylacetic acid + CoA <=> AMP + Diphosphate + Phenylacetyl-CoA (R02539, EC 6.2.1.30). Catalysed by phenylacetate-CoA ligase: paaK (SHK17_06325).
Phenylacetyl-CoA <=> 2-(1,2-Epoxy-1,2-dihydrophenyl)acetyl-CoA. Phenylacetyl-CoA + Oxygen + NADPH + H+ <=> 2-(1,2-Epoxy-1,2-dihydrophenyl)acetyl-CoA + H2O + NADP+ (R09838, EC 1.14.13.149). Catalysed by ring-1,2-phenylacetyl-CoA epoxidase subunit PaaA: paaA (SHK17_06290); ring-1,2-phenylacetyl-CoA epoxidase subunit PaaB: paaB (SHK17_06295); ring-1,2-phenylacetyl-CoA epoxidase subunit PaaC: paaC (SHK17_06300); ring-1,2-phenylacetyl-CoA epoxidase subunit PaaD: paaD (SHK17_06305); ring-1,2-phenylacetyl-CoA epoxidase subunit PaaE: paaE (SHK17_06310).
2-Oxepin-2(3H)-ylideneacetyl-CoA <=> 3-Oxo-5,6-dehydrosuberyl-CoA semialdehyde. 2-Oxepin-2(3H)-ylideneacetyl-CoA + H2O <=> 3-Oxo-5,6-dehydrosuberyl-CoA semialdehyde (R09836, EC 3.3.2.12). Catalysed by oxepin-CoA hydrolase / 3-oxo-5,6-dehydrosuberyl-CoA semialdehyde dehydrogenase: paaZ (SHK17_06285).
3-Oxo-5,6-dehydrosuberyl-CoA semialdehyde <=> 3-Oxo-5,6-dehydrosuberyl-CoA. 3-Oxo-5,6-dehydrosuberyl-CoA semialdehyde + NADP+ + H2O <=> 3-Oxo-5,6-dehydrosuberyl-CoA + NADPH + H+ (R09820, EC 1.2.1.91). Catalysed by oxepin-CoA hydrolase / 3-oxo-5,6-dehydrosuberyl-CoA semialdehyde dehydrogenase: paaZ.
5-Carboxy-2-pentenoyl-CoA <=> (3S)-3-Hydroxyadipyl-CoA. 5-Carboxy-2-pentenoyl-CoA + H2O <=> (3S)-3-Hydroxyadipyl-CoA (R06942, EC 4.2.1.17). Catalysed by 3-hydroxyacyl-CoA dehydrogenase / enoyl-CoA hydratase / 3-hydroxybutyryl-CoA epimerase: SHK17_20180.
(3S)-3-Hydroxyadipyl-CoA <=> 3-Oxoadipyl-CoA. (3S)-3-Hydroxyadipyl-CoA + NAD+ <=> 3-Oxoadipyl-CoA + NADH + H+ (R06941, EC 1.1.1.35). Catalysed by 3-hydroxyacyl-CoA dehydrogenase / enoyl-CoA hydratase / 3-hydroxybutyryl-CoA epimerase: SHK17_20180.
Acetyl phosphate <=> Acetyl-CoA. Acetyl-CoA + Orthophosphate <=> CoA + Acetyl phosphate (R00230, EC 2.3.1.8). Catalysed by phosphate acetyltransferase: pta (SHK17_08335).
Acetate <=> Acetyl-CoA. ATP + Acetate + CoA <=> AMP + Diphosphate + Acetyl-CoA (R00235, EC 6.2.1.1). Catalysed by acetyl-CoA synthetase: acs (SHK17_01485).
(2R)-3-Sulfolactate <=> 3-Sulfopyruvate. (2R)-3-Sulfolactate + NAD+ <=> 3-Sulfopyruvate + NADH + H+ (R07136, EC 1.1.1.37). Catalysed by malate dehydrogenase: SHK17_04820.
3-Oxopropanoate <=> Acetyl-CoA. 3-Oxopropanoate + CoA + NAD+ <=> Acetyl-CoA + CO2 + NADH + H+ (R00705, EC 1.2.1.18, 1.2.1.27). Catalysed by malonate-semialdehyde dehydrogenase (acetylating) / methylmalonate-semialdehyde dehydrogenase: SHK17_00730.
3-Oxopropanoate <=> Acetyl-CoA. 3-Oxopropanoate + CoA + NADP+ <=> Acetyl-CoA + CO2 + NADPH + H+ (R00706, EC 1.2.1.18). Catalysed by malonate-semialdehyde dehydrogenase (acetylating) / methylmalonate-semialdehyde dehydrogenase: SHK17_00730.
Sulfate <=> Adenylyl sulfate. ATP + Sulfate <=> Diphosphate + Adenylyl sulfate (R00529, EC 2.7.7.4). Catalysed by sulfate adenylyltransferase subunit 1: cysN (SHK17_18295); sulfate adenylyltransferase subunit 2: cysD (SHK17_18290); sulfate adenylyltransferase: cysC (SHK17_18260).
(Z)-But-2-ene-1,2,3-tricarboxylate <=> (2S,3R)-3-Hydroxybutane-1,2,3-tricarboxylate. (2S,3R)-3-Hydroxybutane-1,2,3-tricarboxylate <=> (Z)-But-2-ene-1,2,3-tricarboxylate + H2O (R04425, EC 4.2.1.99). Catalysed by aconitate hydratase A / 2-methylisocitrate dehydratase: SHK17_09545.
Fumarate + Acetoacetate <=> 4-Fumarylacetoacetate. Acetoacetate + Fumarate <=> 4-Fumarylacetoacetate + H2O (R01364, EC 3.7.1.2). Catalysed by fumarylacetoacetase: fahA (SHK17_03040).
Pyruvate <=> Phosphoenolpyruvate. ATP + Pyruvate <=> ADP + Phosphoenolpyruvate (R00200, EC 2.7.1.40). Catalysed by pyruvate kinase: pyk (SHK17_09080).
Phosphoenolpyruvate <=> Enolpyruvoyl-2-diphospho-5'-guanosine. Phosphoenolpyruvate + GTP <=> Enolpyruvoyl-2-diphospho-5'-guanosine + Diphosphate (R12646, EC 2.7.7.105). Catalysed by 2-phospho-L-lactate/phosphoenolpyruvate guanylyltransferase: cofC.
Enolpyruvoyl-2-diphospho-5'-guanosine + 7,8-Didemethyl-8-hydroxy-5-deazariboflavin <=> Dehydro coenzyme F420-0. Enolpyruvoyl-2-diphospho-5'-guanosine + 7,8-Didemethyl-8-hydroxy-5-deazariboflavin <=> GMP + Dehydro coenzyme F420-0 (R12648, EC 2.7.8.28). Catalysed by LPPG:FO 2-phospho-L-lactate transferase: cofD.
Dehydro coenzyme F420-0 <=> Coenzyme F420-0. Coenzyme F420-0 + FMN <=> Dehydro coenzyme F420-0 + Reduced FMN (R12720, EC 1.3.8.17). Catalysed by dehydro coenzyme F420 reductase / coenzyme F420-0:L-glutamate ligase / coenzyme F420-1:gamma-L-glutamate ligase: cofE.
Pyruvate <=> Acetyl-CoA. Pyruvate + CoA + NAD+ <=> Acetyl-CoA + CO2 + NADH + H+ (R00209, EC 1.2.1.104). Catalysed by dihydrolipoyl dehydrogenase: lpdA (SHK17_05135), lpdA (SHK17_08530).
Oxaloacetate <=> Phosphoenolpyruvate. GTP + Oxaloacetate <=> GDP + Phosphoenolpyruvate + CO2 (R00431, EC 4.1.1.32). Catalysed by phosphoenolpyruvate carboxykinase (GTP): SHK17_01110.
Oxaloacetate <=> Phosphoenolpyruvate. ITP + Oxaloacetate <=> IDP + Phosphoenolpyruvate + CO2 (R00726, EC 4.1.1.32). Catalysed by phosphoenolpyruvate carboxykinase (GTP): SHK17_01110.
L-Glutamate <=> L-Glutamine. 2 L-Glutamate + NADP+ <=> L-Glutamine + 2-Oxoglutarate + NADPH + H+ (R00114, EC 1.4.1.13). Catalysed by glutamate synthase (NADPH) large chain: gltB.
2-Oxoglutarate <=> Succinyl-CoA. 2-Oxoglutarate + CoA + NAD+ <=> Succinyl-CoA + CO2 + NADH + H+ (R08549, EC 1.2.1.105). Catalysed by dihydrolipoyl dehydrogenase: lpdA.
4-Aminobutanoate <=> Succinate semialdehyde. 4-Aminobutanoate + 2-Oxoglutarate <=> Succinate semialdehyde + L-Glutamate (R01648, EC 2.6.1.19). Catalysed by 4-aminobutyrate aminotransferase / (S)-3-amino-2-methylpropionate transaminase / 5-aminovalerate transaminase: gabT.
L-Glutamate <=> L-Glutamyl-tRNA(Glu). tRNA(Glu) + L-Glutamate + ATP <=> L-Glutamyl-tRNA(Glu) + Diphosphate + AMP (R05578, EC 6.1.1.17). Catalysed by glutamyl-tRNA synthetase: gltX (SHK17_14255).
5-Aminolevulinate <=> Porphobilinogen. 2 5-Aminolevulinate <=> Porphobilinogen + 2 H2O (R00036, EC 4.2.1.24). Catalysed by porphobilinogen synthase: hemB (SHK17_02680).
Porphobilinogen <=> Hydroxymethylbilane. 4 Porphobilinogen + H2O <=> Hydroxymethylbilane + 4 Ammonia (R00084, EC 2.5.1.61). Catalysed by hydroxymethylbilane synthase: hemC (SHK17_02670).
Uroporphyrinogen III <=> Precorrin 2. 2 S-Adenosyl-L-methionine + Uroporphyrinogen III <=> 2 S-Adenosyl-L-homocysteine + Precorrin 2 (R03194, EC 2.1.1.107). Catalysed by uroporphyrin-III C-methyltransferase / precorrin-2 dehydrogenase / sirohydrochlorin ferrochelatase: cobA (SHK17_11750).
Precorrin 2 <=> Sirohydrochlorin. Precorrin 2 + NAD+ <=> Sirohydrochlorin + NADH + H+ (R03947, EC 1.3.1.76). Catalysed by uroporphyrin-III C-methyltransferase / precorrin-2 dehydrogenase / sirohydrochlorin ferrochelatase: cobA.
3-Phospho-D-glycerate <=> 3-Phosphonooxypyruvate. 3-Phospho-D-glycerate + NAD+ <=> 3-Phosphonooxypyruvate + NADH + H+ (R01513, EC 1.1.1.95). Catalysed by D-3-phosphoglycerate dehydrogenase / 2-oxoglutarate reductase: serA (SHK17_14465).
L-Serine <=> 5,10-Methylenetetrahydromethanopterin. L-Serine + 5,6,7,8-Tetrahydromethanopterin <=> 5,10-Methylenetetrahydromethanopterin + Glycine + H2O (R09099, EC 2.1.2.1). Catalysed by glycine hydroxymethyltransferase: SHK17_08885.
alpha-D-Glucose 6-phosphate <=> beta-D-Fructose 6-phosphate (R02740, EC 5.3.1.9). Catalysed by glucose-6-phosphate isomerase: pgi.
Maleylpyruvate <=> 3-Fumarylpyruvate (R03868, EC 5.2.1.4). Catalysed by maleylpyruvate isomerase: SHK17_12150.
Formate <=> CO2. Formate + NAD+ <=> H+ + CO2 + NADH (R00519, EC 1.17.1.9). Catalysed by formate dehydrogenase major subunit: fdh (SHK17_00380).
D-Gluconic acid <=> 6-Phospho-D-gluconate. ATP + D-Gluconic acid <=> ADP + 6-Phospho-D-gluconate (R01737, EC 2.7.1.12). Catalysed by gluconokinase: SHK17_17270.
2-Dehydro-3-deoxy-D-gluconate <=> (4S)-4,6-Dihydroxy-2,5-dioxohexanoate. 2-Dehydro-3-deoxy-D-gluconate + NAD+ <=> (4S)-4,6-Dihydroxy-2,5-dioxohexanoate + NADH + H+ (R01542, EC 1.1.1.127). Catalysed by 2-dehydro-3-deoxy-D-gluconate 5-dehydrogenase: kduD (SHK17_06065).
3-Hydroxypimeloyl-CoA <=> 3-Oxopimeloyl-CoA. 3-Hydroxypimeloyl-CoA + NAD+ <=> 3-Oxopimeloyl-CoA + NADH + H+ (R05305, EC 1.1.1.35). Catalysed by 3-hydroxyacyl-CoA dehydrogenase / enoyl-CoA hydratase / 3-hydroxybutyryl-CoA epimerase: SHK17_20180.
Xanthine <=> Urate. Xanthine + NAD+ + H2O <=> Urate + NADH + H+ (R02103, EC 1.17.1.4). Catalysed by xanthine dehydrogenase YagS FAD-binding subunit: SHK17_08265.
3'-Phosphoadenylyl sulfate <=> Adenylyl sulfate. 3'-Phosphoadenylyl sulfate + H2O <=> Adenylyl sulfate + Orthophosphate (R00508, EC 3.1.3.7). Catalysed by 3'(2'), 5'-bisphosphate nucleotidase: SHK17_16760.
Thiosulfate <=> Sulfite. Thiosulfate + Cyanide ion <=> Sulfite + Thiocyanate (R01931, EC 2.8.1.1). Catalysed by thiosulfate/3-mercaptopyruvate sulfurtransferase: SHK17_18315.
Carbamoyl phosphate <=> Ammonia + CO2. ATP + Ammonia + HCO3- <=> ADP + Carbamoyl phosphate + H2O (R00150, EC 2.7.2.2). Catalysed by carbamate kinase: arcC (SHK17_05875).
O-Phospho-L-serine <=> L-Serine. O-Phospho-L-serine + H2O <=> L-Serine + Orthophosphate (R00582, EC 3.1.3.3). Catalysed by phosphoserine phosphatase: serB (SHK17_11810).
D-Fructose 1-phosphate <=> Glycerone phosphate. D-Fructose 1-phosphate <=> Glycerone phosphate + D-Glyceraldehyde (R02568, EC 4.1.2.13). Catalysed by fructose-bisphosphate aldolase, class II: fbaA.
alpha-D-Glucose <=> beta-D-Glucose (R01602, EC 5.1.3.3). Catalysed by aldose 1-epimerase: SHK17_02020.
D-Glucose 1-phosphate <=> alpha-D-Glucose 6-phosphate (R00959, EC 5.4.2.2). Catalysed by phosphoglucomutase: pgm (SHK17_08930).
Butanoyl-CoA <=> Crotonoyl-CoA. Butanoyl-CoA + NADP+ <=> Crotonoyl-CoA + NADPH + H+ (R09738, EC 1.3.1.86). Catalysed by crotonyl-CoA reductase: ccrA (SHK17_06895).
Pyridoxamine <=> Pyridoxal. Pyridoxamine + H2O + Oxygen <=> Pyridoxal + Ammonia + Hydrogen peroxide (R01710, EC 1.4.3.5). Catalysed by pyridoxamine 5'-phosphate oxidase: pdxH (SHK17_17945).
Pyridoxine <=> Pyridoxal. Pyridoxine + Oxygen <=> Pyridoxal + Hydrogen peroxide (R01711, EC 1.4.3.5). Catalysed by pyridoxamine 5'-phosphate oxidase: pdxH.
L-Homoserine <=> O-Phospho-L-homoserine. ATP + L-Homoserine <=> ADP + O-Phospho-L-homoserine (R01771, EC 2.7.1.39). Catalysed by homoserine kinase: thrB (SHK17_06705).
O-Phospho-L-homoserine <=> L-Threonine. O-Phospho-L-homoserine + H2O <=> L-Threonine + Orthophosphate (R01466, EC 4.2.3.1). Catalysed by threonine synthase: thrC (SHK17_03595), thrC (SHK17_06700).
L-Rhamnose <=> L-Rhamnulose (R02437, EC 5.3.1.14). Catalysed by L-rhamnose isomerase / sugar isomerase: rhaI (SHK17_00855).
N-Succinyl-LL-2,6-diaminoheptanedioate <=> LL-2,6-Diaminoheptanedioate. N-Succinyl-LL-2,6-diaminoheptanedioate + H2O <=> Succinate + LL-2,6-Diaminoheptanedioate (R02734, EC 3.5.1.18). Catalysed by succinyl-diaminopimelate desuccinylase: dapE (SHK17_15850).
LL-2,6-Diaminoheptanedioate <=> meso-2,6-Diaminoheptanedioate (R02735, EC 5.1.1.7). Catalysed by diaminopimelate epimerase: dapF (SHK17_17555).
meso-2,6-Diaminoheptanedioate <=> L-Lysine. meso-2,6-Diaminoheptanedioate <=> L-Lysine + CO2 (R00451, EC 4.1.1.20). Catalysed by diaminopimelate decarboxylase: lysA (SHK17_06690), SHK17_16845.
(2E)-5-Methylhexa-2,4-dienoyl-CoA <=> 3-Hydroxy-5-methylhex-4-enoyl-CoA. (2E)-5-Methylhexa-2,4-dienoyl-CoA + H2O <=> 3-Hydroxy-5-methylhex-4-enoyl-CoA (R08093, EC 4.2.1.17). Catalysed by 3-hydroxyacyl-CoA dehydrogenase / enoyl-CoA hydratase / 3-hydroxybutyryl-CoA epimerase: SHK17_20180.
3-Hydroxy-5-methylhex-4-enoyl-CoA <=> 5-Methyl-3-oxo-4-hexenoyl-CoA. 3-Hydroxy-5-methylhex-4-enoyl-CoA + NAD+ <=> 5-Methyl-3-oxo-4-hexenoyl-CoA + NADH + H+ (R08094, EC 1.1.1.35). Catalysed by 3-hydroxyacyl-CoA dehydrogenase / enoyl-CoA hydratase / 3-hydroxybutyryl-CoA epimerase: SHK17_20180.
O-Phospho-L-serine <=> 3-Phosphonooxypyruvate. O-Phospho-L-serine + 2-Oxoglutarate <=> 3-Phosphonooxypyruvate + L-Glutamate (R04173, EC 2.6.1.52). Catalysed by phosphoserine aminotransferase: serC (SHK17_17970).
2,3,4,5-Tetrahydrodipicolinate <=> (2S,4S)-4-Hydroxy-2,3,4,5-tetrahydrodipicolinate. 2,3,4,5-Tetrahydrodipicolinate + NAD+ + H2O <=> (2S,4S)-4-Hydroxy-2,3,4,5-tetrahydrodipicolinate + NADH + H+ (R04198, EC 1.17.1.8). Catalysed by 4-hydroxy-tetrahydrodipicolinate reductase: dapB (SHK17_13620).
2,3,4,5-Tetrahydrodipicolinate <=> (2S,4S)-4-Hydroxy-2,3,4,5-tetrahydrodipicolinate. 2,3,4,5-Tetrahydrodipicolinate + NADP+ + H2O <=> (2S,4S)-4-Hydroxy-2,3,4,5-tetrahydrodipicolinate + NADPH + H+ (R04199, EC 1.17.1.8). Catalysed by 4-hydroxy-tetrahydrodipicolinate reductase: dapB.
2,3,4,5-Tetrahydrodipicolinate <=> N-Succinyl-2-L-amino-6-oxoheptanedioate. Succinyl-CoA + 2,3,4,5-Tetrahydrodipicolinate + H2O <=> CoA + N-Succinyl-2-L-amino-6-oxoheptanedioate (R04365, EC 2.3.1.117). Catalysed by 2,3,4,5-tetrahydropyridine-2,6-dicarboxylate N-succinyltransferase: dapD (SHK17_15880).
Phenylpropanoate <=> cis-3-(Carboxy-ethyl)-3,5-cyclo-hexadiene-1,2-diol. Phenylpropanoate + Oxygen + NADH + H+ <=> cis-3-(Carboxy-ethyl)-3,5-cyclo-hexadiene-1,2-diol + NAD+ (R06782, EC 1.14.12.19). Catalysed by 3-phenylpropionate/trans-cinnamate dioxygenase ferredoxin component: SHK17_11985.

Other genes on the map:
SHK17_20280: CaiB/BaiF CoA-transferase family protein [K01796; EC 5.1.99.4]

Modules complete in this genome:
Pentose phosphate pathway, oxidative phase, glucose-6P => ribulose-5P (M00006)
Pentose phosphate pathway, non-oxidative phase, fructose-6P => ribose-5P (M00007)
Entner-Doudoroff pathway, glucose-6P => glyceraldehyde-3P + pyruvate (M00008)
Phosphate acetyltransferase-acetate kinase pathway, acetyl-CoA => acetate (M00579)
